Propanoate metabolism in Lactobacillus iners
Subsystem of Lactobacillus iners LactinV 01V1-a (Tjmoutinho/Lactobacillus), a genome-scale metabolic model of Lactobacillus iners. It holds 5 reactions and 6 genes.
The model file names no subsystems; reactions are grouped by the subsystem or pathway that their identifiers have in BiGG, VMH, KEGG or MetaCyc, so a group may be only a fragment of its pathway.

1. Malonyl-CoA:pyruvate carboxytransferase (rxn00258_c), EC 2.1.3.1
   Pyruvate + Malonyl-CoA <-> Acetyl-CoA + Oxaloacetate  (cytosol)
   Genes: 879297_._3_._peg_._89

2. (S)-2-Methyl-3-oxopropanoyl-CoA:pyruvate carboxyltransferase (rxn00678_c), EC 2.1.3.1
   Pyruvate + D-methylmalonyl-CoA <-> Oxaloacetate + Propionyl-CoA  (cytosol)
   Genes: 879297_._3_._peg_._89

3. propanoyl-CoA:phosphate propanoyltransferase (rxn00670_c), EC 2.3.1.-, 2.3.1.222, 2.3.1.8
   Phosphate + Propionyl-CoA <-> CoA + Propionyl phosphate  (cytosol)
   Genes: 879297_._3_._peg_._954

4. ATP:propanoate phosphotransferase (rxn00985_c), EC 2.7.2.1, 2.7.2.15
   ATP + Propionate <-> ADP + Propionyl phosphate  (cytosol)
   Genes: 879297_._3_._peg_._1265 or 879297_._3_._peg_._966

5. 2-Hydroxybutyrate:NAD+ oxidoreductase (rxn00741_c), EC 1.1.1.27
   NAD + 2-Hydroxybutyrate <-> NADH + H+ + 2-Oxobutyrate  (cytosol)
   Genes: 879297_._3_._peg_._1154 or 879297_._3_._peg_._1469

Genes: 879297_._3_._peg_._89, 879297_._3_._peg_._954, 879297_._3_._peg_._1265, 879297_._3_._peg_._966, 879297_._3_._peg_._1154, 879297_._3_._peg_._1469